Metabolic pathways - Kosakonia sp. MUSA4 (part 7 of 10)
KEGG pathway kou01100
Organism: Kosakonia sp. MUSA4 (Prokaryotes > Bacteria > Enterobacteria > Kosakonia)
Genes are placed on KEGG's reference pathway by orthology. The organism may not use every step.

[Further reactions]
  L-Threonine <=> L-Threonine O-3-phosphate. L-Threonine + ATP <=> L-Threonine O-3-phosphate + ADP (R06531, EC 2.7.1.177). Catalysed by L-threonine kinase: C0557_16265.
  L-Threonine O-3-phosphate <=> D-1-Aminopropan-2-ol O-phosphate. L-Threonine O-3-phosphate <=> D-1-Aminopropan-2-ol O-phosphate + CO2 (R06530, EC 4.1.1.81). Catalysed by threonine-phosphate decarboxylase: C0557_06815.
  Glyoxylate <=> Glycolate. Glycolate + NAD+ <=> Glyoxylate + NADH + H+ (R00717, EC 1.1.1.29). Catalysed by glycerate dehydrogenase: C0557_04725.
  2-Oxoglutarate <=> Succinyl-CoA. 2-Oxoglutarate + CoA + NAD+ <=> Succinyl-CoA + CO2 + NADH + H+ (R08549, EC 1.2.1.105). Catalysed by 2-oxoglutarate dehydrogenase E1 component: C0557_07120; dihydrolipoyl dehydrogenase: lpdA; 2-oxoglutarate dehydrogenase E2 component (dihydrolipoamide succinyltransferase): C0557_07125.
  D-Glutamate <=> D-Glutamine. D-Glutamine + H2O <=> D-Glutamate + Ammonia (R01579, EC 3.5.1.2). Catalysed by glutaminase: C0557_11425.
  L-Glutamine <=> D-Glutamine (R00579, EC 5.1.1.10). Catalysed by amino-acid racemase: C0557_21030.
  Succinate semialdehyde <=> 2,4-Dihydroxyhept-2-enedioate. Succinate semialdehyde + Pyruvate <=> 2,4-Dihydroxyhept-2-enedioate (R01647, EC 4.1.2.52). Catalysed by 4-hydroxy-2-oxoheptanedioate aldolase: C0557_02000.
  2-Methylprop-2-enoyl-CoA <=> (S)-3-Hydroxyisobutyryl-CoA. 2-Methylprop-2-enoyl-CoA + H2O <=> (S)-3-Hydroxyisobutyryl-CoA (R04224, EC 4.2.1.17). Catalysed by 3-hydroxyacyl-CoA dehydrogenase / enoyl-CoA hydratase / 3-hydroxybutyryl-CoA epimerase: fadJ; 3-hydroxyacyl-CoA dehydrogenase / enoyl-CoA hydratase / 3-hydroxybutyryl-CoA epimerase / enoyl-CoA isomerase: fadB.
  (S)-Methylmalonate semialdehyde <=> Methylmalonate. (S)-Methylmalonate semialdehyde + NAD+ + H2O <=> Methylmalonate + NADH + H+ (R03869, EC 1.2.1.3). Catalysed by aldehyde dehydrogenase (NAD+): C0557_11480.
  (9Z,12Z,15Z)-Octadecatrienoic acid <=> Phosphatidylcholine. Phosphatidylcholine + H2O <=> 1-Acyl-sn-glycero-3-phosphocholine + (9Z,12Z,15Z)-Octadecatrienoic acid (R07859, EC 3.1.1.4). Catalysed by phospholipase A1/A2: C0557_27355.
  (9Z,12Z,15Z)-Octadecatrienoic acid <=> Phosphatidylcholine. Phosphatidylcholine + H2O <=> 2-Acyl-sn-glycero-3-phosphocholine + (9Z,12Z,15Z)-Octadecatrienoic acid (R07860, EC 3.1.1.32). Catalysed by phospholipase A1/A2: C0557_27355.
  D-Phenylalanine <=> Phenylpyruvate. D-Phenylalanine + H2O + Quinone <=> Phenylpyruvate + Ammonia + Hydroquinone (R01374, EC 1.4.5.1). Catalysed by D-amino-acid dehydrogenase: C0557_14485.
  D-Phenylalanine <=> Phenylpyruvate. D-Phenylalanine + 2-Oxoglutarate <=> Phenylpyruvate + D-Glutamate (R01582, EC 2.6.1.21). Catalysed by D-alanine transaminase: C0557_04710.
  2-Phenylacetamide <=> Phenylacetic acid. 2-Phenylacetamide + H2O <=> Phenylacetic acid + Ammonia (R02540, EC 3.5.1.4). Catalysed by amidase: C0557_11615, C0557_18135.
  L-Phenylalanine <=> N-Acetyl-L-phenylalanine. Acetyl-CoA + L-Phenylalanine <=> CoA + N-Acetyl-L-phenylalanine (R00693, EC 2.3.1.53). Catalysed by L-phenylalanine/L-methionine N-acetyltransferase: C0557_24585.
  L-Phenylalanine <=> 2-Phenylacetamide. L-Phenylalanine + Oxygen <=> 2-Phenylacetamide + CO2 (R00698, EC 1.11.1.21). Catalysed by catalase-peroxidase: katG (C0557_14125).
  Mandelonitrile <=> Prunasin. Prunasin + H2O <=> Mandelonitrile + D-Glucose (R02558, EC 3.2.1.21). Catalysed by beta-glucosidase: C0557_16830.
  Prunasin <=> Amygdalin. Prunasin + D-Glucose <=> Amygdalin + H2O (R02985, EC 3.2.1.21). Catalysed by beta-glucosidase: C0557_16830.
  Quercetin <=> Isoquercitrin. Isoquercitrin + H2O <=> Quercetin + beta-D-Glucose (R13065, EC 3.2.1.21). Catalysed by beta-glucosidase: C0557_16830.
  4-Coumaryl alcohol <=> p-Hydroxyphenyl lignin (R04007, EC 1.11.1.21). Catalysed by catalase-peroxidase: katG.
  Coniferyl alcohol <=> Guaiacyl lignin (R02596, EC 1.11.1.21). Catalysed by catalase-peroxidase: katG.
  Sinapyl alcohol <=> Syringyl lignin (R03919, EC 1.11.1.21). Catalysed by catalase-peroxidase: katG.
  Itaconate <=> Itaconyl-CoA. ATP + Itaconate + CoA <=> ADP + Orthophosphate + Itaconyl-CoA (R02404, EC 6.2.1.5). Catalysed by succinyl-CoA synthetase alpha subunit: C0557_07135; succinyl-CoA synthetase beta subunit: C0557_07130.
  Glycerone phosphate <=> Methylglyoxal. Glycerone phosphate <=> Methylglyoxal + Orthophosphate (R01016, EC 4.2.3.3). Catalysed by methylglyoxal synthase: mgsA (C0557_08460).
  D-Ribulose 5-phosphate <=> D-Ribulose. ATP + D-Ribulose <=> ADP + D-Ribulose 5-phosphate (R01526, EC 2.7.1.16, 2.7.1.47). Catalysed by L-ribulokinase: araB (C0557_02970); D-ribulokinase: C0557_08875.
  GTP <=> GMP. GTP + H2O <=> GMP + Diphosphate (R00426, EC 3.6.1.9). Catalysed by nucleoside triphosphate diphosphatase: C0557_03805.
  GTP <=> Guanosine 3'-diphosphate 5'-triphosphate. ATP + GTP <=> AMP + Guanosine 3'-diphosphate 5'-triphosphate (R00429, EC 2.7.6.5). Catalysed by GTP pyrophosphokinase: C0557_03800; GTP diphosphokinase / guanosine-3',5'-bis(diphosphate) 3'-diphosphatase: C0557_25740.
  Guanosine 3'-diphosphate 5'-triphosphate <=> Guanosine 3',5'-bis(diphosphate). Guanosine 3'-diphosphate 5'-triphosphate + H2O <=> Guanosine 3',5'-bis(diphosphate) + Orthophosphate (R03409, EC 3.6.1.11, 3.6.1.40). Catalysed by exopolyphosphatase / guanosine-5'-triphosphate,3'-diphosphate pyrophosphatase: C0557_18565, C0557_27170.
  Guanosine 3',5'-bis(diphosphate) <=> GDP. Guanosine 3',5'-bis(diphosphate) + H2O <=> GDP + Diphosphate (R00336, EC 3.1.7.2). Catalysed by GTP diphosphokinase / guanosine-3',5'-bis(diphosphate) 3'-diphosphatase: C0557_25740.
  GDP <=> GTP. GTP + Pyruvate <=> GDP + Phosphoenolpyruvate (R00430, EC 2.7.1.40). Catalysed by pyruvate kinase: C0557_10460, pyk.
  GTP <=> 3',5'-Cyclic GMP. GTP <=> 3',5'-Cyclic GMP + Diphosphate (R00434, EC 4.6.1.1). Catalysed by adenylate cyclase, class 1: C0557_27290.
  GMP <=> Guanosine. ATP + Guanosine <=> ADP + GMP (R01228, EC 2.7.1.73). Catalysed by inosine kinase: C0557_05475.
  Guanine <=> GMP. GMP + Diphosphate <=> Guanine + 5-Phospho-alpha-D-ribose 1-diphosphate (R01229, EC 2.4.2.22, 2.4.2.8). Catalysed by hypoxanthine phosphoribosyltransferase: C0557_03290; xanthine phosphoribosyltransferase: C0557_03925.
  Xanthine <=> Xanthosine 5'-phosphate. Xanthosine 5'-phosphate + Diphosphate <=> Xanthine + 5-Phospho-alpha-D-ribose 1-diphosphate (R02142, EC 2.4.2.22, 2.4.2.8). Catalysed by hypoxanthine phosphoribosyltransferase: C0557_03290; xanthine phosphoribosyltransferase: C0557_03925.
  Xanthosine 5'-phosphate <=> Xanthosine. Xanthosine 5'-phosphate + H2O <=> Xanthosine + Orthophosphate (R02719, EC 3.1.3.5). Catalysed by 5'-nucleotidase: C0557_06945; 5'/3'-nucleotidase: surE, C0557_20770; 5'-nucleotidase / UDP-sugar diphosphatase: ushA.
  Xanthosine <=> Xanthine. Xanthosine + Orthophosphate <=> Xanthine + alpha-D-Ribose 1-phosphate (R02297, EC 2.4.2.1). Catalysed by purine-nucleoside phosphorylase: deoD; purine/pyrimidine-nucleoside phosphorylase: C0557_04845.
  dGTP <=> dGMP. dGTP + H2O <=> dGMP + Diphosphate (R01855, EC 3.6.1.-). Catalysed by XTP/dITP diphosphohydrolase: C0557_21735.
  dGTP <=> Deoxyguanosine. dGTP + H2O <=> Deoxyguanosine + Triphosphate (R01856, EC 3.1.5.1). Catalysed by dGTPase: C0557_03425.
  Deoxyguanosine <=> dGMP. dGMP + H2O <=> Deoxyguanosine + Orthophosphate (R01968, EC 3.1.3.5, 3.1.3.89). Catalysed by 5'-nucleotidase: C0557_06945; 5'/3'-nucleotidase: surE, C0557_20770; 5'-deoxynucleotidase: C0557_17385; 5'-nucleotidase / UDP-sugar diphosphatase: ushA.
  Deoxyguanosine <=> Guanine. Deoxyguanosine + Orthophosphate <=> Guanine + 2-Deoxy-D-ribose 1-phosphate (R01969, EC 2.4.2.1). Catalysed by purine-nucleoside phosphorylase: deoD.
  GTP <=> dGTP. GTP + Formate <=> dGTP + CO2 + H2O (R11633, EC 1.1.98.6). Catalysed by ribonucleoside-triphosphate reductase (formate): C0557_01515.
  Dihydrofolate <=> Folate. Dihydrofolate + NAD+ <=> Folate + NADH + H+ (R02235, EC 1.5.1.3). Catalysed by dihydrofolate reductase: C0557_02905.
  Folate <=> Tetrahydrofolate. Tetrahydrofolate + 2 NAD+ <=> Folate + 2 NADH + 2 H+ (R00937, EC 1.5.1.3). Catalysed by dihydrofolate reductase: C0557_02905.
  Tetrahydrofolate <=> 10-Formyltetrahydrofolate. 10-Formyltetrahydrofolate + H2O <=> Formate + Tetrahydrofolate (R00944, EC 3.5.1.10). Catalysed by formyltetrahydrofolate deformylase: purU (C0557_13325).
  Folinic acid <=> 5,10-Methenyltetrahydrofolate. ATP + Folinic acid + H+ <=> ADP + Orthophosphate + 5,10-Methenyltetrahydrofolate (R02301, EC 6.3.3.2). Catalysed by 5-formyltetrahydrofolate cyclo-ligase: C0557_21580.
  Tetrahydrofolate <=> 10-Formyltetrahydrofolate. L-Methionyl-tRNA + 10-Formyltetrahydrofolate <=> Tetrahydrofolate + N-Formylmethionyl-tRNA (R03940, EC 2.1.2.9). Catalysed by methionyl-tRNA formyltransferase: C0557_23915.
  Tetrahydrofolate <=> 5,10-Methenyltetrahydrofolate. 5'-Phosphoribosylglycinamide + 5,10-Methenyltetrahydrofolate + H2O <=> 5'-Phosphoribosyl-N-formylglycinamide + Tetrahydrofolate (R04326, EC 2.1.2.2). Catalysed by phosphoribosylglycinamide formyltransferase 1: C0557_18555.
  Folate <=> Tetrahydrofolate. Tetrahydrofolate + 2 NADP+ <=> Folate + 2 NADPH + 2 H+ (R00940, EC 1.5.1.3). Catalysed by dihydrofolate reductase: C0557_02905.
  Dihydrofolate <=> Folate. Dihydrofolate + NADP+ <=> Folate + NADPH + H+ (R02236, EC 1.5.1.3). Catalysed by dihydrofolate reductase: C0557_02905.
  Thiosulfate <=> Sulfite. Thiosulfate + Cyanide ion <=> Sulfite + Thiocyanate (R01931, EC 2.8.1.1). Catalysed by thiosulfate/3-mercaptopyruvate sulfurtransferase: C0557_18720; thiosulfate sulfurtransferase: C0557_24505.
  P1,P4-Bis(5'-adenosyl)tetraphosphate <=> ADP. P1,P4-Bis(5'-adenosyl)tetraphosphate + H2O <=> 2 ADP (R00125, EC 3.6.1.41). Catalysed by bis(5'-nucleosyl)-tetraphosphatase (symmetrical): apaH (C0557_02910).
  AMP <=> Adenine. AMP + H2O <=> Adenine + D-Ribose 5-phosphate (R00182, EC 3.2.2.4). Catalysed by AMP nucleosidase: C0557_16040; pyrimidine/purine-5'-nucleotide nucleosidase: C0557_03740.
  Adenosine <=> Adenine. Adenosine + Orthophosphate <=> Adenine + alpha-D-Ribose 1-phosphate (R01561, EC 2.4.2.1). Catalysed by purine-nucleoside phosphorylase: deoD; purine-nucleoside/S-methyl-5'-thioadenosine phosphorylase / adenosine deaminase: C0557_19015; purine/pyrimidine-nucleoside phosphorylase: C0557_04845.
  AMP <=> Adenine. AMP + Diphosphate <=> Adenine + 5-Phospho-alpha-D-ribose 1-diphosphate (R00190, EC 2.4.2.7). Catalysed by adenine phosphoribosyltransferase: C0557_05435.
  ATP <=> AMP. ATP + H2O <=> AMP + Diphosphate (R00087, EC 3.6.1.9). Catalysed by nucleoside triphosphate diphosphatase: C0557_03805.
  ATP <=> 3',5'-Cyclic AMP. ATP <=> 3',5'-Cyclic AMP + Diphosphate (R00089, EC 4.6.1.1). Catalysed by adenylate cyclase, class 1: C0557_27290.
  3',5'-Cyclic AMP <=> AMP. 3',5'-Cyclic AMP + H2O <=> AMP (R00191, EC 3.1.4.53). Catalysed by 3',5'-cyclic-AMP phosphodiesterase: C0557_02230, C0557_10885, C0557_11640, C0557_22845.
  dATP <=> dADP. dATP + Pyruvate <=> dADP + Phosphoenolpyruvate (R01138, EC 2.7.1.40). Catalysed by pyruvate kinase: C0557_10460, pyk.
  dADP <=> dAMP. ATP + dAMP <=> ADP + dADP (R01547, EC 2.7.4.3). Catalysed by adenylate kinase: C0557_05465.
  dAMP <=> Deoxyadenosine. dAMP + H2O <=> Deoxyadenosine + Orthophosphate (R02088, EC 3.1.3.5, 3.1.3.89). Catalysed by 5'-nucleotidase: C0557_06945; 5'/3'-nucleotidase: surE, C0557_20770; 5'-deoxynucleotidase: C0557_17385; 5'-nucleotidase / UDP-sugar diphosphatase: ushA.
  Deoxyadenosine <=> Deoxyinosine. Deoxyadenosine + H2O <=> Deoxyinosine + Ammonia (R02556, EC 3.5.4.4). Catalysed by adenosine deaminase: C0557_10710.
  Deoxyadenosine <=> Adenine. Deoxyadenosine + Orthophosphate <=> Adenine + 2-Deoxy-D-ribose 1-phosphate (R02557, EC 2.4.2.1). Catalysed by purine-nucleoside phosphorylase: deoD.
  ATP <=> dATP. ATP + Formate <=> dATP + CO2 + H2O (R11634, EC 1.1.98.6). Catalysed by ribonucleoside-triphosphate reductase (formate): C0557_01515.
  Methanesulfonic acid <=> Sulfite. Methanesulfonic acid + Reduced FMN + Oxygen <=> FMN + Sulfite + H2O + Formaldehyde (R10206, EC 1.14.14.34, 1.14.14.5). Catalysed by FMN reductase: C0557_08365; alkanesulfonate monooxygenase: ssuD (C0557_00770), ssuD (C0557_08355).
  Dimethyl sulfide <=> Dimethyl sulfoxide. Dimethyl sulfide + Menaquinone + H2O <=> Dimethyl sulfoxide + Menaquinol (R09501, EC 1.8.5.3). Catalysed by anaerobic dimethyl sulfoxide reductase subunit B: dmsB (C0557_11110).
  L-Methionine <=> L-Methionine S-oxide. L-Methionine + Thioredoxin disulfide + H2O <=> L-Methionine S-oxide + Thioredoxin (R02025, EC 1.8.4.14). Catalysed by L-methionine (R)-S-oxide reductase: C0557_14695.
  Cob(I)yrinate a,c diamide <=> Adenosyl cobyrinate a,c diamide. Cob(I)yrinate a,c diamide + ATP <=> Adenosyl cobyrinate a,c diamide + Triphosphate (R05220, EC 2.5.1.17). Catalysed by cob(I)alamin adenosyltransferase: cobO.
  1-(5'-Phosphoribosyl)-5-amino-4-imidazolecarboxamide <=> 5-Amino-4-imidazolecarboxyamide. 1-(5'-Phosphoribosyl)-5-amino-4-imidazolecarboxamide + Diphosphate <=> 5-Amino-4-imidazolecarboxyamide + 5-Phospho-alpha-D-ribose 1-diphosphate (R04378, EC 2.4.2.7). Catalysed by adenine phosphoribosyltransferase: C0557_05435.
  IMP <=> Inosine. ATP + Inosine <=> ADP + IMP (R01131, EC 2.7.1.73). Catalysed by inosine kinase: C0557_05475.
  Hypoxanthine <=> Deoxyinosine. Deoxyinosine + Orthophosphate <=> Hypoxanthine + 2-Deoxy-D-ribose 1-phosphate (R02748, EC 2.4.2.1). Catalysed by purine-nucleoside phosphorylase: deoD.
  IMP <=> Hypoxanthine. IMP + Diphosphate <=> Hypoxanthine + 5-Phospho-alpha-D-ribose 1-diphosphate (R01132, EC 2.4.2.8). Catalysed by hypoxanthine phosphoribosyltransferase: C0557_03290.
  IMP <=> GMP. IMP + Ammonia + NADP+ <=> GMP + NADPH + H+ (R01134, EC 1.7.1.7). Catalysed by GMP reductase: C0557_03175.
  Dimethylallyl diphosphate <=> tRNA containing 6-isopentenyladenosine. Dimethylallyl diphosphate + tRNA adenine <=> Diphosphate + tRNA containing 6-isopentenyladenosine (R01122, EC 2.5.1.75). Catalysed by tRNA dimethylallyltransferase: C0557_01110.
  3-Methyl-2-oxobutanoic acid <=> L-Valine. L-Valine + Pyruvate <=> 3-Methyl-2-oxobutanoic acid + L-Alanine (R01215, EC 2.6.1.66). Catalysed by valine--pyruvate aminotransferase: C0557_25465; alanine-synthesizing transaminase: C0557_17380.
  2-Oxobutanoate <=> Propanoyl-CoA. 2-Oxobutanoate + CoA <=> Propanoyl-CoA + Formate (R06987, EC 2.3.1.54). Catalysed by formate C-acetyltransferase: pflB.
  alpha-D-Glucose <=> D-Fructose (R00878, EC 5.3.1.5). Catalysed by xylose isomerase: xylA (C0557_25425).
  D-Fructose <=> D-Fructose 6-phosphate. ATP + D-Fructose <=> ADP + D-Fructose 6-phosphate (R00760, EC 2.7.1.4). Catalysed by fructokinase: C0557_04855, C0557_19720, C0557_19960.
  D-Fructose 1-phosphate <=> Glycerone phosphate. D-Fructose 1-phosphate <=> Glycerone phosphate + D-Glyceraldehyde (R02568, EC 4.1.2.13). Catalysed by fructose-bisphosphate aldolase, class II: C0557_00580, C0557_19965, C0557_19970, C0557_21615; fructose-bisphosphate aldolase, class I: C0557_16685.
  D-Fructose 1-phosphate <=> D-Fructose 1,6-bisphosphate. ATP + D-Fructose 1-phosphate <=> ADP + D-Fructose 1,6-bisphosphate (R13203, EC 2.7.1.56). Catalysed by 1-phosphofructokinase: C0557_17000.
  D-Mannose <=> D-Mannose 6-phosphate. Protein N(pi)-phospho-L-histidine + D-Mannose <=> Protein histidine + D-Mannose 6-phosphate (R02630, EC 2.7.1.191). Catalysed by mannose PTS system EIIAB component: C0557_14605; mannose PTS system EIIC component: C0557_14610; mannose PTS system EIID component: C0557_14615.
  D-Fructose <=> D-Fructose 1-phosphate. Protein N(pi)-phospho-L-histidine + D-Fructose <=> Protein histidine + D-Fructose 1-phosphate (R03232, EC 2.7.1.202). Catalysed by fructose PTS system EIIA component: C0557_19985; fructose PTS system EIIB component: C0557_19980; fructose PTS system EIIBC or EIIC component: C0557_16995, C0557_19975.
  alpha-D-Glucose <=> beta-D-Glucose (R01602, EC 5.1.3.3). Catalysed by aldose 1-epimerase: galM.
  beta-D-Glucose <=> beta-D-Glucose 6-phosphate. ATP + beta-D-Glucose <=> ADP + beta-D-Glucose 6-phosphate (R01600, EC 2.7.1.2). Catalysed by glucokinase: C0557_17870.
  alpha-D-Glucose 6-phosphate <=> alpha-D-Glucose. Protein N(pi)-phospho-L-histidine + D-Glucose <=> Protein histidine + alpha-D-Glucose 6-phosphate (R02738, EC 2.7.1.199). Catalysed by sugar PTS system EIIA component: C0557_18295; glucose PTS system EIICB or EIICBA component: C0557_09270; maltose/glucose PTS system EIICB component: C0557_10720, C0557_18710; glucose PTS system EIICBA or EIICB component: C0557_05845.
  CTP <=> CMP. CTP + H2O <=> CMP + Diphosphate (R00515, EC 3.6.1.65, 3.6.1.9, 3.6.1.-). Catalysed by nucleoside triphosphate diphosphatase: C0557_03805; nucleoside triphosphate pyrophosphatase: C0557_23735; (d)CTP diphosphatase: C0557_09795.
  CMP <=> Cytosine. CMP + H2O <=> Cytosine + D-Ribose 5-phosphate (R00510, EC 3.2.2.10). Catalysed by pyrimidine/purine-5'-nucleotide nucleosidase: C0557_03740.
  CMP <=> Cytidine. CMP + H2O <=> Cytidine + Orthophosphate (R00511, EC 3.1.3.5, 3.1.3.-). Catalysed by 5'-nucleotidase: C0557_06945; 5'/3'-nucleotidase: surE, C0557_20770; pyrimidine 5'-nucleotidase: C0557_02575; 5'-nucleotidase / UDP-sugar diphosphatase: ushA.
  Cytidine <=> Uridine. Cytidine + H2O <=> Uridine + Ammonia (R01878, EC 3.5.4.5). Catalysed by cytidine deaminase: C0557_16915.
  Uridine <=> Uracil. Uridine + H2O <=> Uracil + D-Ribose (R01080, EC 3.2.2.3, 3.2.2.8). Catalysed by non-specific riboncleoside hydrolase: C0557_02825.
  Uracil <=> Cytosine. Cytosine + H2O <=> Uracil + Ammonia (R00974, EC 3.5.4.1). Catalysed by cytosine/creatinine deaminase: C0557_17660, C0557_24305.
  Cytidine <=> Cytosine. Cytidine + H2O <=> Cytosine + D-Ribose (R02137, EC 3.2.2.8). Catalysed by non-specific riboncleoside hydrolase: C0557_02825.
  Cytidine <=> Cytosine. Cytidine + Orthophosphate <=> Cytosine + alpha-D-Ribose 1-phosphate (R02296, EC 2.4.2.2). Catalysed by purine/pyrimidine-nucleoside phosphorylase: C0557_04845.
  CMP <=> Cytidine. ATP + Cytidine <=> ADP + CMP (R00513, EC 2.7.1.48). Catalysed by uridine kinase: C0557_16580.
  CMP <=> Cytidine. UTP + Cytidine <=> UDP + CMP (R00516). Catalysed by uridine kinase: C0557_16580.
  CMP <=> Cytidine. GTP + Cytidine <=> GDP + CMP (R00517, EC 2.7.1.48). Catalysed by uridine kinase: C0557_16580.
  CMP <=> Cytidine. dATP + Cytidine <=> dADP + CMP (R01548). Catalysed by uridine kinase: C0557_16580.
  CMP <=> Cytidine. dGTP + Cytidine <=> dGDP + CMP (R02091). Catalysed by uridine kinase: C0557_16580.
  CMP <=> Cytidine. dCTP + Cytidine <=> dCDP + CMP (R02371). Catalysed by uridine kinase: C0557_16580.
  CMP <=> Cytidine. dUTP + Cytidine <=> dUDP + CMP (R02372). Catalysed by uridine kinase: C0557_16580.
  CDP <=> CMP. ATP + CMP <=> ADP + CDP (R00512, EC 2.7.4.25). Catalysed by CMP/dCMP kinase: C0557_08220.
  dCTP <=> dCMP. dCTP + H2O <=> dCMP + Diphosphate (R01668, EC 3.6.1.65). Catalysed by (d)CTP diphosphatase: C0557_09795.
  dCTP <=> dUTP. dCTP + H2O <=> dUTP + Ammonia (R02325, EC 3.5.4.13). Catalysed by dCTP deaminase: C0557_16575.
  dUDP <=> dUMP. ATP + dUMP <=> ADP + dUDP (R02098, EC 2.7.4.9). Catalysed by dTMP kinase: C0557_09255.
  dUTP <=> UTP. UTP + Formate <=> dUTP + CO2 + H2O (R11635, EC 1.1.98.6). Catalysed by ribonucleoside-triphosphate reductase (formate): C0557_01515.
  CTP <=> dCTP. CTP + Formate <=> dCTP + CO2 + H2O (R11636, EC 1.1.98.6). Catalysed by ribonucleoside-triphosphate reductase (formate): C0557_01515.
  (S)-5-Amino-3-oxohexanoic acid <=> L-3-Aminobutyryl-CoA. (S)-5-Amino-3-oxohexanoic acid + Acetyl-CoA <=> L-3-Aminobutyryl-CoA + Acetoacetate (R10564, EC 2.3.1.247). Catalysed by 3-keto-5-aminohexanoate cleavage enzyme: C0557_15940.
  D-Lysine <=> 6-Amino-2-oxohexanoate. D-Lysine + 2-Oxo acid <=> 6-Amino-2-oxohexanoate + D-Amino acid (R02851, EC 2.6.1.21). Catalysed by D-alanine transaminase: C0557_04710.
  L-Serine <=> D-Serine (R00589, EC 5.1.1.10). Catalysed by amino-acid racemase: C0557_21030.
  D-Serine <=> Pyruvate. D-Serine <=> Pyruvate + Ammonia (R00221, EC 4.3.1.18). Catalysed by D-serine dehydratase: C0557_26060.
  L-Serine <=> Dehydroalanine. L-Serine <=> Dehydroalanine + H2O (R00590, EC 4.3.1.17). Catalysed by L-serine dehydratase: C0557_03730, C0557_14585.
  L-Serine <=> L-Cysteine. L-Serine + Hydrogen sulfide <=> L-Cysteine + H2O (R00891, EC 4.2.1.22). Catalysed by cystathionine beta-synthase: C0557_01415, C0557_21115.
  L-Serine <=> 5,10-Methylenetetrahydromethanopterin. L-Serine + 5,6,7,8-Tetrahydromethanopterin <=> 5,10-Methylenetetrahydromethanopterin + Glycine + H2O (R09099, EC 2.1.2.1). Catalysed by glycine hydroxymethyltransferase: C0557_18820.
  D-Glycerate <=> 2-Hydroxy-3-oxopropanoate. D-Glycerate + NAD+ <=> 2-Hydroxy-3-oxopropanoate + NADH + H+ (R01745, EC 1.1.1.60). Catalysed by 2-hydroxy-3-oxopropionate reductase: C0557_23220.
  D-Glycerate <=> 2-Hydroxy-3-oxopropanoate. D-Glycerate + NADP+ <=> 2-Hydroxy-3-oxopropanoate + NADPH + H+ (R01747, EC 1.1.1.60). Catalysed by 2-hydroxy-3-oxopropionate reductase: C0557_23220.
  Chitin <=> N-Acetyl-D-glucosamine. Chitin + H2O <=> N-Acetyl-D-glucosamine + Chitin (R01206, EC 3.2.1.14). Catalysed by chitinase: C0557_00340.
  Chitin <=> Chitobiose. Chitin + H2O <=> Chitobiose + Chitin (R02334, EC 3.2.1.14). Catalysed by chitinase: C0557_00340.
  Chitobiose <=> N-Acetyl-D-glucosamine. Chitobiose + H2O <=> 2 N-Acetyl-D-glucosamine (R00022, EC 3.2.1.52). Catalysed by beta-N-acetylhexosaminidase: C0557_09300; hexosaminidase: C0557_06985.
  Uroporphyrinogen I <=> Coproporphyrinogen I. Uroporphyrinogen I <=> Coproporphyrinogen I + 4 CO2 (R04972, EC 4.1.1.37). Catalysed by uroporphyrinogen decarboxylase: C0557_27690.
  Heme <=> Heme O. Heme + H2O + trans,trans-Farnesyl diphosphate <=> Heme O + Diphosphate (R07411, EC 2.5.1.141). Catalysed by heme o synthase: C0557_05130.
  Hydroxyproline <=> L-1-Pyrroline-3-hydroxy-5-carboxylate. Hydroxyproline + NAD+ <=> L-1-Pyrroline-3-hydroxy-5-carboxylate + NADH + H+ (R03291, EC 1.5.1.2). Catalysed by pyrroline-5-carboxylate reductase: C0557_04820, C0557_09545.
  Hydroxyproline <=> L-1-Pyrroline-3-hydroxy-5-carboxylate. Hydroxyproline + NADP+ <=> L-1-Pyrroline-3-hydroxy-5-carboxylate + NADPH + H+ (R03293, EC 1.5.1.2). Catalysed by pyrroline-5-carboxylate reductase: C0557_04820, C0557_09545.
  alpha-D-Ribose 1-phosphate <=> D-Ribose 5-phosphate (R01057, EC 5.4.2.2, 5.4.2.7). Catalysed by phosphoglucomutase: C0557_07015; phosphopentomutase: deoB (C0557_02625).
  UMP <=> UTP. UTP + H2O <=> UMP + Diphosphate (R00662, EC 3.6.1.9, 3.6.1.-). Catalysed by nucleoside triphosphate diphosphatase: C0557_03805; nucleoside triphosphate pyrophosphatase: C0557_23735; UTP pyrophosphatase: C0557_23065.
  UMP <=> Uridine. UMP + H2O <=> Uridine + Orthophosphate (R00963, EC 3.1.3.5, 3.1.3.-). Catalysed by 5'-nucleotidase: C0557_06945; 5'/3'-nucleotidase: surE, C0557_20770; pyrimidine 5'-nucleotidase: C0557_02575; 5'-nucleotidase / UDP-sugar diphosphatase: ushA.
  UMP <=> Uracil. UMP + Diphosphate <=> Uracil + 5-Phospho-alpha-D-ribose 1-diphosphate (R00966, EC 2.4.2.9). Catalysed by uracil phosphoribosyltransferase: C0557_18545.
  UMP <=> Uridine. UTP + Uridine <=> UDP + UMP (R00967). Catalysed by uridine kinase: C0557_16580.
  UMP <=> Uridine. GTP + Uridine <=> GDP + UMP (R00968, EC 2.7.1.48). Catalysed by uridine kinase: C0557_16580.
  UMP <=> Uridine. ITP + Uridine <=> IDP + UMP (R00970). Catalysed by uridine kinase: C0557_16580.
  UMP <=> Uridine. dGTP + Uridine <=> dGDP + UMP (R01880). Catalysed by uridine kinase: C0557_16580.
  UMP <=> Uridine. dTTP + Uridine <=> dTDP + UMP (R02097). Catalysed by uridine kinase: C0557_16580.
  UMP <=> Uridine. dCTP + Uridine <=> dCDP + UMP (R02327). Catalysed by uridine kinase: C0557_16580.
  UMP <=> Uridine. dUTP + Uridine <=> dUDP + UMP (R02332). Catalysed by uridine kinase: C0557_16580.
  UMP <=> Uracil. UMP + H2O <=> Uracil + D-Ribose 5-phosphate (R12955, EC 3.2.2.10). Catalysed by pyrimidine/purine-5'-nucleotide nucleosidase: C0557_03740.
  Riboflavin <=> FMN. FMN + H2O <=> Riboflavin + Orthophosphate (R00548, EC 3.1.3.102, 3.1.3.2). Catalysed by 4-phytase / acid phosphatase: C0557_12900; acid phosphatase (class B): C0557_00245; acid phosphatase (class A): C0557_09770; FMN hydrolase / 5-amino-6-(5-phospho-D-ribitylamino)uracil phosphatase: C0557_27320.
  Thiamin diphosphate <=> Thiamin monophosphate. Thiamin diphosphate + H2O <=> Thiamin monophosphate + Orthophosphate (R00615, EC 3.6.1.-). Catalysed by ribosome biogenesis GTPase / thiamine phosphate phosphatase: C0557_01060.
  Thiamin diphosphate <=> Thiamin triphosphate. Thiamin diphosphate + ADP <=> Thiamin triphosphate + AMP (R11319, EC 2.7.4.3). Catalysed by adenylate kinase: C0557_05465.
  Inositol 1-phosphate <=> myo-Inositol. Inositol 1-phosphate + H2O <=> myo-Inositol + Orthophosphate (R01185, EC 3.1.3.25). Catalysed by myo-inositol-1(or 4)-monophosphatase: C0557_00345, C0557_18785.
  Menaquinone <=> Menaquinol. Menaquinone + H+ + NADH <=> Menaquinol + NAD+ (R02964, EC 1.6.5.2). Catalysed by NAD(P)H dehydrogenase (quinone): C0557_02295; NAD(P)H dehydrogenase (quinone): C0557_02185, C0557_08790; NAD(P)H dehydrogenase (quinone): C0557_01285.
  2-Polyprenyl-6-methoxyphenol <=> 2-Polyprenyl-6-methoxy-1,4-benzoquinone. 2-Polyprenyl-6-methoxyphenol + Oxygen <=> 2-Polyprenyl-6-methoxy-1,4-benzoquinone + H2O (R08773, EC 1.14.13.-). Catalysed by 2-octaprenyl-6-methoxyphenol hydroxylase: C0557_21555.
  2-Polyprenyl-6-methoxy-1,4-benzoquinone <=> 2-Polyprenyl-3-methyl-6-methoxy-1,4-benzoquinone. 2-Polyprenyl-6-methoxy-1,4-benzoquinone + S-Adenosyl-L-methionine <=> 2-Polyprenyl-3-methyl-6-methoxy-1,4-benzoquinone + S-Adenosyl-L-homocysteine (R08774). Catalysed by demethylmenaquinone methyltransferase / 2-methoxy-6-polyprenyl-1,4-benzoquinol methylase: C0557_27445.
  2-Polyprenyl-3-methyl-6-methoxy-1,4-benzoquinone <=> 2-Polyprenyl-3-methyl-5-hydroxy-6-methoxy-1,4-benzoquinone. 2-Polyprenyl-3-methyl-6-methoxy-1,4-benzoquinone + Reduced acceptor + Oxygen <=> 2-Polyprenyl-3-methyl-5-hydroxy-6-methoxy-1,4-benzoquinone + Acceptor + H2O (R08775, EC 1.14.13.-). Catalysed by 3-demethoxyubiquinol 3-hydroxylase: ubiF.
  Links Ubiquinol and Ubiquinone. 2 Ubiquinol + Oxygen + 4 H+ <=> 2 Ubiquinone + 2 H2O + 4 H+ (R11325, EC 7.1.1.7). Catalysed by cytochrome bd ubiquinol oxidase subunit I: C0557_07150, C0557_12405; cytochrome bd ubiquinol oxidase subunit II: cydB (C0557_07155), cydB (C0557_12410), cydB (C0557_13920).
  Links Ubiquinol and Ubiquinone. 2 Ubiquinol + Oxygen + 8 H+ <=> 2 Ubiquinone + 2 H2O + 8 H+ (R11335, EC 7.1.1.3). Catalysed by cytochrome o ubiquinol oxidase subunit II: C0557_05150; cytochrome o ubiquinol oxidase subunit I: C0557_05145.
  L-Homocysteine <=> L-Methionine. S-Methyl-L-methionine + L-Homocysteine <=> 2 L-Methionine (R11063, EC 2.1.1.10). Catalysed by homocysteine S-methyltransferase: C0557_01930.
  meso-2,6-Diaminoheptanedioate <=> UDP-N-acetylmuramoyl-L-alanyl-gamma-D-glutamyl-meso-2,6-diaminopimelate. ATP + UDP-N-acetylmuramoyl-L-alanyl-D-glutamate + meso-2,6-Diaminoheptanedioate <=> ADP + Orthophosphate + UDP-N-acetylmuramoyl-L-alanyl-gamma-D-glutamyl-meso-2,6-diaminopimelate (R02788, EC 6.3.2.13). Catalysed by UDP-N-acetylmuramoyl-L-alanyl-D-glutamate--2,6-diaminopimelate ligase: C0557_03085.
  UDP-N-acetylmuramoyl-L-alanyl-gamma-D-glutamyl-meso-2,6-diaminopimelate <=> UDP-N-acetylmuramoyl-L-alanyl-D-glutamyl-6-carboxy-L-lysyl-D-alanyl-D-alanine. ATP + UDP-N-acetylmuramoyl-L-alanyl-gamma-D-glutamyl-meso-2,6-diaminopimelate + D-Alanyl-D-alanine <=> ADP + Orthophosphate + UDP-N-acetylmuramoyl-L-alanyl-D-glutamyl-6-carboxy-L-lysyl-D-alanyl-D-alanine (R04617, EC 6.3.2.10). Catalysed by UDP-N-acetylmuramoyl-tripeptide--D-alanyl-D-alanine ligase: C0557_03090.
  UDP-N-acetylmuramoyl-L-alanyl-D-glutamyl-6-carboxy-L-lysyl-D-alanyl-D-alanine <=> Undecaprenyl-diphospho-N-acetylmuramoyl-L-alanyl-D-glutamyl-meso-2,6-diaminopimeloyl-D-alanyl-D-alanine. UDP-N-acetylmuramoyl-L-alanyl-D-glutamyl-6-carboxy-L-lysyl-D-alanyl-D-alanine + di-trans,poly-cis-Undecaprenyl phosphate <=> UMP + Undecaprenyl-diphospho-N-acetylmuramoyl-L-alanyl-D-glutamyl-meso-2,6-diaminopimeloyl-D-alanyl-D-alanine (R05630, EC 2.7.8.13). Catalysed by phospho-N-acetylmuramoyl-pentapeptide-transferase: C0557_03095.
  Undecaprenyl-diphospho-N-acetylmuramoyl-L-alanyl-D-glutamyl-meso-2,6-diaminopimeloyl-D-alanyl-D-alanine <=> Undecaprenyl-diphospho-N-acetylmuramoyl-(N-acetylglucosamine)-L-alanyl-D-glutamyl-meso-2,6-diaminopimeloyl-D-alanyl-D-alanine. Undecaprenyl-diphospho-N-acetylmuramoyl-L-alanyl-D-glutamyl-meso-2,6-diaminopimeloyl-D-alanyl-D-alanine + UDP-N-acetyl-alpha-D-glucosamine <=> Undecaprenyl-diphospho-N-acetylmuramoyl-(N-acetylglucosamine)-L-alanyl-D-glutamyl-meso-2,6-diaminopimeloyl-D-alanyl-D-alanine + UDP (R05032, EC 2.4.1.227). Catalysed by UDP-N-acetylglucosamine--N-acetylmuramyl-(pentapeptide) pyrophosphoryl-undecaprenol N-acetylglucosamine transferase: murG (C0557_03110).
  UDP-glucose <=> D-Glucose 1-phosphate. UDP-glucose + H2O <=> UMP + D-Glucose 1-phosphate (R00287, EC 3.6.1.9). Catalysed by nucleoside triphosphate diphosphatase: C0557_03805.
  Sucrose <=> D-Glucose + D-Fructose. Sucrose + H2O <=> D-Fructose + D-Glucose (R00801, EC 3.2.1.20, 3.2.1.26). Catalysed by alpha-glucosidase: C0557_04895, C0557_07650; beta-fructofuranosidase: C0557_19735.
  alpha,alpha-Trehalose <=> D-Glucose. alpha,alpha-Trehalose + H2O <=> 2 D-Glucose (R00010, EC 3.2.1.28). Catalysed by alpha,alpha-trehalase: treA (C0557_14450), treF (C0557_25085).
  UDP-glucose <=> alpha,alpha'-Trehalose 6-phosphate. UDP-glucose + alpha-D-Glucose 6-phosphate <=> UDP + alpha,alpha'-Trehalose 6-phosphate (R02737, EC 2.4.1.15). Catalysed by trehalose 6-phosphate synthase: C0557_11025, C0557_15085.
  alpha,alpha'-Trehalose 6-phosphate <=> D-Glucose. H2O + alpha,alpha'-Trehalose 6-phosphate <=> D-Glucose + D-Glucose 6-phosphate (R00837, EC 3.2.1.122, 3.2.1.93). Catalysed by trehalose-6-phosphate hydrolase: treC (C0557_01520); maltose-6'-phosphate glucosidase: C0557_18715, C0557_26080.
  alpha,alpha'-Trehalose 6-phosphate <=> alpha,alpha-Trehalose. alpha,alpha'-Trehalose 6-phosphate + H2O <=> alpha,alpha-Trehalose + Orthophosphate (R02778, EC 3.1.3.12). Catalysed by trehalose 6-phosphate phosphatase: C0557_15090.
  UDP-glucose <=> Cellulose. UDP-glucose + Cellulose <=> UDP + Cellulose (R02889, EC 2.4.1.12). Catalysed by cellulose synthase (UDP-forming): bcsA (C0557_21140), bcsA (C0557_25175), bcsA (C0557_25225).
  Cellobiose <=> D-Glucose. Cellobiose + H2O <=> 2 D-Glucose (R00306, EC 3.2.1.21). Catalysed by beta-glucosidase: C0557_16830.
  Cellodextrin <=> Cellobiose. Cellodextrin + (n-2) H2O <=> (n-2) D-Glucose + Cellobiose (R02887, EC 3.2.1.21). Catalysed by beta-glucosidase: C0557_16830.
  beta-D-Glucoside <=> D-Glucose. beta-D-Glucoside + H2O <=> D-Glucose + ROH (R03527, EC 3.2.1.21). Catalysed by beta-glucosidase: C0557_16830.
